Transport [c, er] in an organism or community that the file does not name
Subsystem of tarmodelspombe (hongzhonglu/AlphaGEM), a genome-scale metabolic model of an organism or community that the file does not name. It holds 29 reactions and 17 genes.

1. 1D-myo-inositol 1-phosphate transport (r_1562)
   1D-myo-inositol 1-phosphate [er] ⇌ 1D-myo-inositol 1-phosphate [cytosol]

2. ADP transport (r_1645)
   ADP [cytosol] ⇌ ADP [er]

3. ATP transport (r_1661)
   ATP [cytosol] ⇌ ATP [er]

4. CO2 transport (r_1691)
   CO2 [cytosol] ⇌ CO2 [er]

5. coenzyme A transport (r_1698)
   CoA [cytosol] ⇌ CoA [er]

6. dolichol phosphate transport (r_1748)
   dolichyl phosphate [cytosol] ⇌ dolichyl phosphate [er]

7. ergosta-5,6,22,24,(28)-tetraen-3beta-ol transport (r_1754)
   ergosta-5,7,22,24(28)-tetraen-3beta-ol [cytosol] ⇌ ergosta-5,7,22,24(28)-tetraen-3beta-ol [er]

8. ergosterol transport (r_1758)
   ergosterol [er] ⇌ ergosterol [cytosol]

9. H+ diffusion (r_1825)
   H+ [cytosol] ⇌ H+ [er]

10. hexacosanoyl-CoA transport (r_1833)
   hexacosanoyl-CoA [cytosol] ⇌ hexacosanoyl-CoA [er]

11. L-serine transport (r_1907)
   L-serine [cytosol] ⇌ L-serine [er]
   Genes: Q9HDV2 or Q9P5N2 or Q9P5N4 or P40901 or Q9URZ4 or O60170 or Q92367 or Q9URZ3 or O74543 or O60113 or Q9UT18 or O59813 or Q9US40 or Q9P768

12. mannan transport (r_1932)
   mannan [cytosol] ⇌ mannan [er]

13. NADP(+) transport (r_1963)
   NADP(+) [cytosol] ⇌ NADP(+) [er]

14. NADPH transport (r_1964)
   NADPH [cytosol] ⇌ NADPH [er]

15. O2 transport (r_1977)
   oxygen [cytosol] ⇌ oxygen [er]

16. palmitoyl-CoA transport (r_1995)
   palmitoyl-CoA [cytosol] ⇌ palmitoyl-CoA [er]

17. squalene transport (r_2053)
   squalene [cytosol] ⇌ squalene [er]

18. squalene-2,3-epoxide transport (r_2054)
   (S)-2,3-epoxysqualene [er] ⇌ (S)-2,3-epoxysqualene [cytosol]

19. tetracosanoyl-CoA transport (r_2063)
   tetracosanoyl-CoA [cytosol] ⇌ tetracosanoyl-CoA [er]

20. long-chain base transport (r_4055)
   long-chain base backbone [er] → long-chain base backbone [cytosol]
   Note: pseudo-reaction part of the SLIMEr formalism (PR #112); units in mg/gDWh

21. long-chain base phosphate transport (r_4056)
   long-chain base phosphate backbone [er] → long-chain base phosphate backbone [cytosol]
   Note: pseudo-reaction part of the SLIMEr formalism (PR #112); units in mg/gDWh

22. Manganese-transporting ATPase 1 (EC 3.6.3.-) (r_4181)
   ATP [cytosol] + H2O [cytosol] + Mn(2+) [cytosol] ⇌ ADP [cytosol] + H+ [cytosol] + phosphate [cytosol] + Mn(2+) [er]
   Genes: O14072
   Note: added after new annotation (PR #142)

23. Zinc transporter YKE4 (r_4194)
   Zn(2+) [cytosol] ⇌ Zn(2+) [er]
   Genes: Q9UT11
   Note: added after new annotation (PR #142)

24. Putative sulfate transporter YPR003C (r_4329)
   sulphate [cytosol] ⇌ sulphate [er]
   Genes: O59782
   Note: added after new annotation (PR #142)

25. acetate transport (r_4602)
   acetate [cytosol] ⇌ acetate [er]
   Note: added after Gapfilling (PR #185); rhea:27814; unknown transporter

26. O-phosphoethanolamine transport (r_4606)
   H+ [cytosol] + O-phosphoethanolamine [cytosol] ⇌ H+ [er] + O-phosphoethanolamine [er]
   Note: added after Gapfilling (PR #185); seed:rxn05716; unknown transporter

27. UMP transport (r_4616)
   UMP [cytosol] ⇌ UMP [er]
   Note: added after Gapfilling (PR #185); rhea:27926; unknown transporter

28. glutathione transport (r_4618)
   glutathione [cytosol] ⇌ glutathione [er]
   Note: added after Gapfilling (PR #185); seed:rxn08677; unknown transporter

29. UDP-D-glucose transport (r_4627)
   UDP-D-glucose [cytosol] ⇌ UDP-D-glucose [er]
   Note: added after Gapfilling (PR #185); seed:rxn09353; unknown transporter